Results_151006_Anaerobic_0.25_iMM904_NADcorrected_1127_FTHFLm_Rintala_Anaerobic (tlawrence3/Tasmanian-Devil): Nucleotide Salvage Pathway
Organism: Saccharomyces cerevisiae S288C
33 reactions and 6 genes.
The model file names no subsystems; reactions are grouped by the subsystem or pathway that their identifiers have in BiGG, VMH, KEGG or MetaCyc, so a group may be only a fragment of its pathway.

reaction | equation | compartment | EC | gene rule | PMID
Adenylate kinase | AMP + ATP <=> 2 ADP | cytosol | 2.7.4.3 | ADK1 | -
Adentylate kinase (GTP) | AMP + GTP <=> ADP + GDP | cytosol | 2.7.4.10, 2.7.4.4 | ADK1 | -
Adentylate kinase (ITP) | AMP + ITP <=> ADP + IDP | cytosol | - | ADK1 | -
CMP nucleosidase | CMP + H2O => Cytosine + alpha D Ribose 5 phosphate | cytosol | 3.2.2.10 | - | -
Cytidylate kinase (CMP) | ATP + CMP <=> ADP + CDP | cytosol | 2.7.4.14, 2.7.4.25 | - | -
Cytidylate kinase (dCMP) | ATP + dCMP <=> ADP + dCDP | cytosol | 2.7.4.13, 2.7.4.14, 2.7.4.25 | - | -
Nucleoside-diphosphate kinase (ATP:dCDP) | ATP + dCDP <=> ADP + dCTP | cytosol | 2.7.4.6 | YNK1 | -
DCTP deaminase | dCTP + H2O + H => dUTP + Ammonium | cytosol | 3.5.4.13 | DCD1 | -
Nucleoside-diphosphate kinase (ATP:dUDP) | ATP + dUDP <=> ADP + dUTP | cytosol | 2.7.4.6 | YNK1 | -
Deoxyadenylate kinase | ATP + dAMP <=> ADP + dADP | cytosol | 2.7.4.11, 2.7.4.13, 2.7.4.3 | - | -
Nucleoside-diphosphate kinase (ATP:dADP) | ATP + dADP <=> ADP + dATP | cytosol | 2.7.4.6 | YNK1 | -
Insosine kinase | ATP + Inosine => ADP + H + IMP | cytosol | 2.7.1.73 | - | -
Nucleoside-diphosphate kinase (ATP:GDP) | ATP + GDP <=> ADP + GTP | cytosol | 2.7.4.6 | YNK1 | -
Nucleoside-diphosphate kinase (ATP:UDP) | ATP + UDP <=> ADP + UTP | cytosol | 2.7.4.6 | YNK1 | -
5'-nucleotidase (XMP) | H2O + Xanthosine 5 phosphate => Phosphate + Xanthosine | cytosol | 3.1.3.5 | - | -
5'-nucleotidase (dCMP) | dCMP + H2O => Deoxycytidine + Phosphate | cytosol | 3.1.3.5, 3.1.3.89 | - | -
5'-nucleotidase (dAMP) | dAMP + H2O => Deoxyadenosine + Phosphate | cytosol | 3.1.3.5, 3.1.3.89 | - | -
5'-nucleotidase (AMP) | AMP + H2O => Adenosine + Phosphate | cytosol | 3.1.3.5 | - | -
Adenosine kinase | Adenosine + ATP => ADP + AMP + H | cytosol | 2.7.1.20, 2.7.1.74 | ADO1 | -
Nucleoside-triphosphatase (GTP) | GTP + H2O => GDP + H + Phosphate | cytosol | 3.6.1.15, 3.6.1.5, 3.6.5.1 | - | -
Pyrimidine-nucleoside phosphorylase (uracil) | Phosphate + Uridine <=> alpha D Ribose 1 phosphate + Uracil | cytosol | 2.4.2.2, 2.4.2.3 | - | -
Deoxyuridine kinase (ATP:Deoxyuridine) | ATP + Deoxyuridine => ADP + dUMP + H | cytosol | 2.7.1.145, 2.7.1.21 | - | -
5'-nucleotidase (dUMP) | dUMP + H2O => Deoxyuridine + Phosphate | cytosol | 3.1.3.5, 3.1.3.89 | - | -
Uridylate kinase (dUMP) | ATP + dUMP <=> ADP + dUDP | cytosol | 2.7.4.13, 2.7.4.4, 2.7.4.9 | URA6 | -
Guanylate kinase (GMP:ATP) | ATP + GMP <=> ADP + GDP | cytosol | 2.7.4.8 | GUK1 | -
Guanosine kinase | ATP + Guanosine => ADP + GMP + H | cytosol | 2.7.1.73 | - | -
5'-nucleotidase (GMP) | GMP + H2O => Guanosine + Phosphate | cytosol | 3.1.3.5 | - | -
Nucleoside diphosphatase  dGDP | dGDP + H2O => dGMP + H + Phosphate | cytosol | 3.1.3.5, 3.6.1.6 | - | -
5'-nucleotidase (dGMP) | dGMP + H2O => Deoxyguanosine + Phosphate | cytosol | 3.1.3.5, 3.1.3.89 | - | -
Nucleoside-diphosphate kinase (ATP:dGDP) | ATP + dGDP <=> ADP + dGTP | cytosol | 2.7.4.6 | YNK1 | -
Nucleoside triphosphatase  dGTP | dGTP + H2O => dGDP + H + Phosphate | cytosol | 3.6.1, 3.6.1.15 | - | -
5'-nucleotidase (dTMP) | dTMP + H2O => Phosphate + Thymidine | cytosol | 3.1.3.35, 3.1.3.5, 3.1.3.89 | - | -
Thymidine kinase (ATP:thymidine) | ATP + Thymidine => ADP + dTMP + H | cytosol | 2.7.1.145, 2.7.1.21 | - | -